AGORA2 Bacillus atrophaeus DJHJ8: Glutathione metabolism
Organism: Bacillus atrophaeus DJHJ8
4 reactions and 6 genes.

reaction | equation | compartment | EC | gene rule | PMID
5GLUP5T1: (5-Glutamyl)-peptide:amino-acid 5-glutamyltransferase | L-3-Cyanoalanine + L-glutamate + H+ <=> gamma-Glutamyl-beta-cyanoalanine + H2O | cytosol | 2.3.2.2 | Bacillus_atrophaeus_DJHJ8__.RAST.CDS.2136 or Bacillus_atrophaeus_DJHJ8__.RAST.CDS.1501 | -
5GLUP5T2: (5-Glutamyl)-peptide:amino-acid 5-glutamyltransferase | L-3-Cyanoalanine + L-glutamate + 2 H+ => gamma-Glutamyl-3-aminopropiononitrile + CO2 + H2O | cytosol | 2.3.2.2 | Bacillus_atrophaeus_DJHJ8__.RAST.CDS.1501 or Bacillus_atrophaeus_DJHJ8__.RAST.CDS.2136 | -
AMPTASECG: Alanyl Aminopeptidase (Cys-Gly) | L-cysteinylglycine + H2O => L-cysteine + Glycine | cytosol | 3.4.11.1, 3.4.11.2, 3.4.11.23, 3.4.13.-, 3.4.13.18 | (Bacillus_atrophaeus_DJHJ8__.RAST.CDS.4239 or Bacillus_atrophaeus_DJHJ8__.RAST.CDS.3966) or Bacillus_atrophaeus_DJHJ8__.RAST.CDS.1701 or Bacillus_atrophaeus_DJHJ8__.RAST.CDS.3117 | -
GGTA: Gamma-glutamyltransferase | L-cysteinylglycine + L-glutamate => Reduced glutathione + H2O | cytosol | 2.3.2.2 | Bacillus_atrophaeus_DJHJ8__.RAST.CDS.2136 or Bacillus_atrophaeus_DJHJ8__.RAST.CDS.1501 | -